355276.3 (emmamglass/PATHGENN): Transport
Organism: Leptospira borgpetersenii serovar Hardjo-bovis str. L550
39 reactions.
The model file names no subsystems; reactions are grouped by the subsystem or pathway that their identifiers have in BiGG, VMH, KEGG or MetaCyc, so a group may be only a fragment of its pathway.

- Pyridoxol [extracellular] + H2O [cytosol] + ATP [cytosol] -> ADP [cytosol] + Phosphate [cytosol] + H+ [cytosol] + Pyridoxol [cytosol]. Pyridoxine active transporter, no gene assigned.
- 2 L-Methionine [extracellular] + 2 H+ [extracellular] <-> 2 L-Methionine [cytosol] + 2 H+ [cytosol]. Cotransport of L-methionine and H+, no gene assigned.
- Adenosine [extracellular] <-> Adenosine [cytosol]. Trans-Rxnavi-26458.Ce.Brachyexp.Adenosine_Adenosine, no gene assigned.
- L-Asparagine [extracellular] <-> L-Asparagine [cytosol]. L-asparagine transport via diffusion (extracellular to periplasm), no gene assigned.
- Deoxycytidine [extracellular] <-> Deoxycytidine [cytosol]. deoxycytidine transport via diffusion (extracellular to periplasm), no gene assigned.
- H2O [extracellular] + L-Tryptophan [extracellular] + ATP [cytosol] -> ADP [cytosol] + Phosphate [cytosol] + L-Tryptophan [cytosol] + H+ [cytosol]. Nonpolar-Amino-Acid-Transporting Atpase (EC 3.6.3.22), no gene assigned.
- Oxaloacetate [extracellular] + Citrate [extracellular] + H+ [extracellular] <-> Oxaloacetate [cytosol] + H+ [cytosol] + Citrate [cytosol]. JM_Cre_733, no gene assigned.
- Oxaloacetate [extracellular] + H+ [extracellular] + 2 Na+ [extracellular] <-> CO2 [cytosol] + Pyruvate [cytosol] + 2 Na+ [cytosol]. Oxaloacetate Decarboxylase (na pump), no gene assigned.
- Citrulline [extracellular] <-> Citrulline [cytosol]. TRANS-RXN-227.cm, no gene assigned.
- BIOT [extracellular] <-> BIOT [cytosol]. TRANS-RXN0-240.cp, no gene assigned.
- L-Valine [extracellular] + H2O [extracellular] + ATP [cytosol] -> ADP [cytosol] + Phosphate [cytosol] + H+ [cytosol] + L-Valine [cytosol]. L-valine transport via ABC system (periplasm) (EC 3.6.3.22), no gene assigned.
- H2O [extracellular] + Phosphate [extracellular] + ATP [cytosol] -> ADP [cytosol] + 2 Phosphate [cytosol] + H+ [cytosol]. Phosphate-Transporting Atpase (EC 3.6.3.27, 3.A.1.7.-, 7.3.2.1), no gene assigned.
- 2 Cl- [extracellular] + H+ [extracellular] <-> H+ [cytosol] + 2 Cl- [cytosol]. Chloride/Proton Antiport, no gene assigned.
- Folate [extracellular] <-> Folate [cytosol]. Folate Transport (Plasma Membrane), no gene assigned.
- 2 L-Phenylalanine [extracellular] + 2 H+ [extracellular] <-> 2 L-Phenylalanine [cytosol] + 2 H+ [cytosol]. Cotransport of L-phenylalanine and H+, no gene assigned.
- Thiamin [extracellular] + H2O [extracellular] + ATP [cytosol] -> ADP [cytosol] + Phosphate [cytosol] + H+ [cytosol] + Thiamin [cytosol]. Thiamine Transport Via Abc System (EC 7.6.2.p), no gene assigned.
- Co2+ [extracellular] <-> Co2+ [cytosol]. cobalt (Co+2) transport via diffusion (extracellular to periplasm), no gene assigned.
- L-Proline [extracellular] + H2O [extracellular] + ATP [cytosol] -> ADP [cytosol] + Phosphate [cytosol] + H+ [cytosol] + L-Proline [cytosol]. L-proline transport via ABC system (periplasm) (EC 3.6.3.22), no gene assigned.
- 2 NADPH [cytosol] + O2 [cytosol] + 14 H+ [cytosol] -> 2 H2O [extracellular] + 2 NADP [cytosol] + 12 H+ [extracellular]. Light_rxn_1, no gene assigned.
- Mn2+ [extracellular] + H2O [extracellular] + ATP [cytosol] <-> Mn2+ [cytosol] + ADP [cytosol] + Phosphate [cytosol] + H+ [cytosol]. Abc-Type Manganese Permease Complex (EC 3.6.3.35, 3.A.1.15.-, 7.2.2.c), no gene assigned.
- 2 H+ [extracellular] + 2 L-Histidine [extracellular] <-> 2 H+ [cytosol] + 2 L-Histidine [cytosol]. Cotransport of L-histidine and H+, no gene assigned.
- Mg [extracellular] + H2O [extracellular] + ATP [cytosol] -> ADP [cytosol] + Phosphate [cytosol] + H+ [cytosol] + Mg [cytosol]. Mg2+-Importing Atpase (EC 3.6.3.2, 7.2.2.m), no gene assigned.
- L-Tyrosine [extracellular] <-> L-Tyrosine [cytosol]. L-tyrosine transport via diffusion (extracellular to periplasm), no gene assigned.
- 3 ADP [cytosol] + 3 Phosphate [extracellular] + 14 H+ [extracellular] <-> 3 H2O [cytosol] + 3 ATP [cytosol] + 11 H+ [cytosol]. Light_rxn_2, no gene assigned.
- Riboflavin [extracellular] <-> Riboflavin [cytosol]. Riboflavin permease, no gene assigned.
- H2O [extracellular] + ATP [cytosol] + Ca2+ [extracellular] <-> ADP [cytosol] + Phosphate [cytosol] + Ca2+ [cytosol] + H+ [cytosol]. calcium efflux  via ABC system (EC 3.6.3.-, 3.6.3.8, 7.2.2.h), no gene assigned.
- Nicotinamide [extracellular] <-> Nicotinamide [cytosol]. Nicotinamide Transport, no gene assigned.
- 2 H+ [extracellular] + 2 L-Leucine [extracellular] <-> 2 H+ [cytosol] + 2 L-Leucine [cytosol]. Cotransport of L-leucine and H+, no gene assigned.
- PAN [extracellular] <-> PAN [cytosol]. Pantothenate transport via diffusion (extracellular to periplasm), no gene assigned.
- L-Glutamate [extracellular] + L-Aspartate [extracellular] <-> L-Glutamate [cytosol] + L-Aspartate [cytosol]. aspartate-glutamate peroxisomal shuttle, no gene assigned.
- L-Isoleucine [extracellular] + Na+ [extracellular] <-> L-Isoleucine [cytosol] + Na+ [cytosol]. L-Isoleucine Transport In Via Sodium Symport, no gene assigned.
- D-Glucose [extracellular] + Phosphoenolpyruvate [cytosol] -> Pyruvate [cytosol] + D-glucose-6-phosphate [cytosol]. D-glucose transport via PEP:Pyr PTS (periplasm), no gene assigned.
- 2 Glycine [extracellular] + 2 H+ [extracellular] <-> 2 Glycine [cytosol] + 2 H+ [cytosol]. Cotransport of L-glycine and H+, no gene assigned.
- H+ [extracellular] + L-Threonine [extracellular] <-> H+ [cytosol] + L-Threonine [cytosol]. Trans-Rxnbwi-115637.Ce.Maizeexp.Thr_Thr, no gene assigned.
- L-Arginine [extracellular] + L-Glutamine [extracellular] <-> L-Arginine [cytosol] + L-Glutamine [cytosol]. sodium independent glutamine/arginine exchange, no gene assigned.
- L-Lysine [extracellular] + H+ [extracellular] <-> L-Lysine [cytosol] + H+ [cytosol]. L-Lysine Transport Out Via Proton Antiport Reversible, no gene assigned.
- 2 L-Serine [extracellular] + 2 H+ [extracellular] <-> 2 L-Serine [cytosol] + 2 H+ [cytosol]. Cotransport of L-serine and H+, no gene assigned.
- 2 L-Alanine [extracellular] + 2 H+ [extracellular] <-> 2 L-Alanine [cytosol] + 2 H+ [cytosol]. Cotransport of L-alanine and H+, no gene assigned.
- 2 H+ [extracellular] + 2 L-Cysteine [extracellular] <-> 2 H+ [cytosol] + 2 L-Cysteine [cytosol]. Cotransport of L-cysteine and H+, no gene assigned.